Gut microbiome atlas model msp_0568: Phenylalanine, tyrosine and tryptophan biosynthesis
Organism: Prevotella sp. CAG:1124 (metagenomic species pangenome msp_0568)
19 reactions.
The model file names no subsystems; reactions are grouped by the subsystem or pathway that their identifiers have in BiGG, VMH, KEGG or MetaCyc, so a group may be only a fragment of its pathway.

1. L-Serine hydro-lyase (adding indoleglycerol-phosphate) (rxn00474), EC 4.2.1.20
   L-Serine + indol → H2O + L-Tryptophan  (cytosol)

2. L-Arogenate hydro-lyase (decarboxylating) (rxn00490), EC 4.2.1.51, 4.2.1.91
   H+ + Pretyrosine → H2O + CO2 + L-Phenylalanine  (cytosol)

3. Phosphoenolpyruvate:D-erythrose-4-phosphate (rxn01332), EC 2.5.1.54, 4.1.2.15
   H2O + Phosphoenolpyruvate + D-Erythrose4-phosphate → Phosphate + H+ + DAHP  (cytosol)

4. 2-Dehydro-3-deoxy-D-arabino-heptonate 7-phosphate phosphate-lyase (rxn02212), EC 4.2.3.4, 4.6.1.3
   DAHP → Phosphate + H+ + 5-Dehydroquinate  (cytosol)

5. 3-Dehydroquinate hydro-lyase (rxn02213), EC 4.2.1.10
   5-Dehydroquinate → H2O + 3-Dehydroshikimate  (cytosol)

6. 3-Dehydroshikimate hydro-lyase (rxn01188), EC 4.2.1.-
   3-Dehydroshikimate → H2O + Protocatechuate  (cytosol)

7. Shikimate:NADP+ 5-oxidoreductase (rxn01740), EC 1.1.1.25, 1.1.1.282
   NADP + Shikimate ⇌ NADPH + H+ + 3-Dehydroshikimate  (cytosol)

8. (1S,2R)-1-C-(indol-3-yl)glycerol 3-phosphate (rxn01682), EC 4.1.2.8, 4.2.1.20
   Glyceraldehyde3-phosphate + indol → Indoleglycerol phosphate  (cytosol)

9. ATP:shikimate 3-phosphotransferase (rxn01739), EC 2.7.1.71
   ATP + Shikimate → ADP + 3-phosphoshikimate  (cytosol)

10. Phosphoenolpyruvate:3-phosphoshikimate (rxn02476), EC 2.5.1.19
   Phosphoenolpyruvate + 3-phosphoshikimate ⇌ Phosphate + H+ + 5-O--1-Carboxyvinyl-3-phosphoshikimate  (cytosol)

11. 5-O-(1-Carboxyvinyl)-3-phosphoshikimate phosphate-lyase (rxn01255), EC 4.2.3.5
   5-O--1-Carboxyvinyl-3-phosphoshikimate → Phosphate + H+ + Chorismate  (cytosol)

12. Chorismate pyruvate-lyase (amino-accepting) (rxn00726), EC 4.1.3.27
   NH3 + Chorismate → H2O + Pyruvate + H+ + Anthranilate  (cytosol)

13. N-(5-Phospho-D-ribosyl)anthranilate:pyrophosphate (rxn00791), EC 2.4.2.18
   Anthranilate + PRPP → PPi + N-5-phosphoribosyl-anthranilate  (cytosol)

14. N-(5-Phospho-beta-D-ribosyl)anthranilate ketol-isomerase (rxn02508), EC 5.3.1.24
   N-5-phosphoribosyl-anthranilate ⇌ 1-(2-carboxyphenylamino)-1-deoxyribulose 5-phosphate  (cytosol)

15. 1-(2-Carboxyphenylamino)-1-deoxy-D-ribulose-5-phosphate (rxn02507), EC 4.1.1.48
   H+ + 1-(2-carboxyphenylamino)-1-deoxyribulose 5-phosphate → H2O + CO2 + Indoleglycerol phosphate  (cytosol)

16. Chorismate pyruvate-lyase (amino-accepting) (rxn00727), EC 4.1.3.27
   L-Glutamine + Chorismate → Pyruvate + L-Glutamate + H+ + Anthranilate  (cytosol)

17. Chorismate pyruvatemutase (rxn01256), EC 5.4.99.5
   Chorismate → Prephenate  (cytosol)

18. Prephenate hydro-lyase (decarboxylating) (rxn01000), EC 4.2.1.51, 4.2.1.91
   H+ + Prephenate → H2O + CO2 + Phenylpyruvate  (cytosol)

19. Prephenate:NAD+ oxidoreductase(decarboxylating) (rxn01268), EC 1.3.1.12, 1.3.1.43, 1.3.1.52
   NAD + Prephenate → NADH + CO2 + p-hydroxyphenylpyruvate  (cytosol)